MegaModel for ASV01464;seqs=6653;samples=108 from 1 members (ModelSEED/MicrobiomeNotebooks): Nucleotide Metabolism
Organism: an organism or community that the file does not name
3 reactions and 3 genes.
The model file names no subsystems; reactions are grouped by the subsystem or pathway that their identifiers have in BiGG, VMH, KEGG or MetaCyc, so a group may be only a fragment of its pathway.

1. adenylate kinase (Inorganic triphosphate) (ADK2), EC 2.7.4.3
   triphosphate(5-) + AMP <=> ADP + Diphosphate  (cytosol)
   Genes: SFHG_RS02355

2. Phosphoribosylaminoimidazole carboxylase (AIRC4), EC 4.1.1.21
   Bicarbonate + 5-amino-1-(5-phospho-D-ribosyl)imidazole + ATP => 5-amino-1-(5-phospho-D-ribosyl)imidazole-4-carboxylate + ADP + H+ + phosphate  (cytosol)
   Genes: SFHG_RS00655 and unknown gene

3. CTP Synthase (NH3) (CTPS1), EC 6.3.4.2
   UTP + ATP + Ammonium => ADP + CTP + 2 H+ + phosphate  (cytosol)
   Genes: SFHG_RS03175

Genes: SFHG_RS02355, SFHG_RS00655, SFHG_RS03175